Cardiolipin Biosynthesis CL(i-12:0/16:0/17:0/22:0) (SMP0314942)

Organism: Mus musculus
Category: Metabolite Pathway / Metabolic

Reactions among these elements:
1. Dihydroxyacetone phosphate + NADH => Glycerol 3-phosphate + NAD; enzyme: Glycerol-3-phosphate dehydrogenase [NAD(+)], cytoplasmic (Gpd1)
2. Isododecanoyl-CoA + Glycerol 3-phosphate => Coenzyme A + LysoPA(i-12:0/0:0); enzyme: Glycerol-3-phosphate acyltransferase

Proteins:
Glycerol-3-phosphate dehydrogenase [NAD(+)], cytoplasmic (Gpd1, P13707); Glycerol-3-phosphate dehydrogenase [NAD(+)], cytoplasmic (Gpd1, Q5DTS5); 1-Acyl-sn-glycerol-3-phosphate acyltransferase epsilon (Agpat5, Q9D1E8); 1-acyl-sn-glycerol-3-phosphate acyltransferase epsilon (Agpat5, Q8CGN6); Phosphatidate cytidylyltransferase 2 (Cds2, Q99L43); Phosphatidate cytidylyltransferase 2 (Cds2, Q6NSU1); CDP-diacylglycerol--glycerol-3-phosphate 3-phosphatidyltransferase, mitochondrial (Pgs1, Q8BHF7); CDP-diacylglycerol--glycerol-3-phosphate 3-phosphatidyltransferase, mitochondrial (Pgs1, Q8R4R7); Phosphatidylglycerophosphatase and protein-tyrosine phosphatase 1 (Ptpmt1, Q66GT5); Phosphatidylglycerophosphatase and protein-tyrosine phosphatase 1 (Ptpmt1, Q9D622); Glycerol-3-phosphate acyltransferase; Cardiolipin synthase

Genes in the diagram:
Gpam, Crls1

Metabolites:
Coenzyme A; Cytidine monophosphate; Cytidine triphosphate; Dihydroxyacetone phosphate; Glycerol 3-phosphate; Hydrogen Ion; Isododecanoyl-CoA; LysoPA(i-12:0/0:0); NAD; NADH; PG(16:0/16:0); Phosphate; Pyrophosphate; Water

Description:
Cardiolipin (CL) is an important component of the inner mitochondrial membrane where it constitutes about 20% of the total lipid composition. It is essential for the optimal function of numerous enzymes that are involved in mitochondrial energy metabolism (Wikipedia). Cardiolipin biosynthesis occurs mainly in the mitochondria, but there also exists an alternative synthesis route for CDP-diacylglycerol that takes place in the endoplasmic reticulum. This second route may supplement this pathway. All membrane-localized enzymes are coloured dark green in the image. First, dihydroxyacetone phosphate (or glycerone phosphate) from glycolysis is used by the cytosolic enzyme glycerol-3-phosphate dehydrogenase [NAD(+)] to synthesize sn-glycerol 3-phosphate. Second, the mitochondrial outer membrane enzyme glycerol-3-phosphate acyltransferase esterifies an acyl-group to the sn-1 position of sn-glycerol 3-phosphate to form 1-acyl-sn-glycerol 3-phosphate (lysophosphatidic acid or LPA). Third, the enzyme 1-acyl-sn-glycerol-3-phosphate acyltransferase converts LPA into phosphatidic acid (PA or 1,2-diacyl-sn-glycerol 3-phosphate) by esterifying an acyl-group to the sn-2 position of the glycerol backbone. PA is then transferred to the inner mitochondrial membrane to continue cardiolipin synthesis. Fourth, magnesium-dependent phosphatidate cytidylyltransferase catalyzes the conversion of PA into CDP-diacylglycerol. Fifth, CDP-diacylglycerol--glycerol-3-phosphate 3-phosphatidyltransferase synthesizes phosphatidylglycerophosphate (PGP). Sixth, phosphatidylglycerophosphatase and protein-tyrosine phosphatase dephosphorylates PGP to form phosphatidylglycerol (PG). Last, cardiolipin synthase catalyzes the synthesis of cardiolipin by transferring a phosphatidyl group from a second CDP-diacylglycerol to PG. It requires a divalent metal cation cofactor.

References:
PMID 3027100, PMID 3755721, PMID 3015943, PMID 1721057, PMID 16682971, PMID 16141072